Parageobacillus_toebii_MAG_03__testmultiplegenomes_RAST_fbamodel_SEED_model (TheMEMOLab/SalmonMicrobialGenomeAtlas_SMGA): Ubiquinone and other terpenoid-quinone biosynthesis
Organism: Parageobacillus toebii
13 reactions and 10 genes.
The model file names no subsystems; reactions are grouped by the subsystem or pathway that their identifiers have in BiGG, VMH, KEGG or MetaCyc, so a group may be only a fragment of its pathway.

reaction | equation | compartment | EC | gene rule | PMID
rxn03397_c0 | S-Adenosyl-L-methionine + 2-Octaprenyl-6-methoxy-1,4-benzoquinone → S-Adenosyl-homocysteine + H+ + 2-Octaprenyl-3-methyl-6-methoxy-1,4-benzoquinone | cytosol_0 | 2.1.1.201 | Parageobacillus_toebii_MAG_03__testmultiplegenomes.RAST.CDS.786 | -
rxn04139_c0: 2 Octaprenyl 3 methyl 6 methoxy 1 4 benzoquinone NADPH2 oxygen oxidoreductase | O2 + 2-Octaprenyl-3-methyl-6-methoxy-1,4-benzoquinone + NADPH + H+ → H2O + NADP + 2-Octaprenyl-3-methyl-5-hydroxy-6-methoxy-1,4-benzoquinone | cytosol_0 | 1.14.13.- | unknown gene | -
rxn11946_c0: 3-demethylubiquinone-9 3-o-methyltransferase | S-Adenosyl-L-methionine + 2-Octaprenyl-3-methyl-5-hydroxy-6-methoxy-1,4-benzoquinone → Ubiquinone-8 + H+ + S-Adenosyl-homocysteine | cytosol_0 | 2.1.1.64 | unknown gene | -
rxn00527_c0: L-Tyrosine:2-oxoglutarate aminotransferase | 2-Oxoglutarate + L-Tyrosine ⇌ L-Glutamate + p-hydroxyphenylpyruvate | cytosol_0 | 2.6.1.1, 2.6.1.5, 2.6.1.57 | Parageobacillus_toebii_MAG_03__testmultiplegenomes.RAST.CDS.1287 or ((Parageobacillus_toebii_MAG_03__testmultiplegenomes.RAST.CDS.174 or Parageobacillus_toebii_MAG_03__testmultiplegenomes.RAST.CDS.2771) and (Parageobacillus_toebii_MAG_03__testmultiplegenomes.RAST.CDS.174 or Parageobacillus_toebii_MAG_03__testmultiplegenomes.RAST.CDS.2771)) | -
rxn01258_c0: Chorismate hydroxymutase | Chorismate ⇌ Isochorismate | cytosol_0 | 5.4.4.2, 5.4.99.6 | Parageobacillus_toebii_MAG_03__testmultiplegenomes.RAST.CDS.2515 or Parageobacillus_toebii_MAG_03__testmultiplegenomes.RAST.CDS.2515 | -
rxn11702_c0: 2 succinyl 5 enolpyruvyl 6 hydroxy 3 cyclohexene 1 carboxylate synthase | 2-Oxoglutarate + H+ + Isochorismate → CO2 + 2-Succinyl-5-enolpyruvyl-6-hydroxy-3-cyclohexene-1-carboxylate | cytosol_0 | 2.2.1.9 | Parageobacillus_toebii_MAG_03__testmultiplegenomes.RAST.CDS.2516 | -
rxn11703_c0: 2-succinyl-6-hydroxy-2,4-cyclohexadiene-1-carboxylate synthase | 2-Succinyl-5-enolpyruvyl-6-hydroxy-3-cyclohexene-1-carboxylate → Pyruvate + SHCHC | cytosol_0 | 4.2.99.20 | Parageobacillus_toebii_MAG_03__testmultiplegenomes.RAST.CDS.2517 | -
rxn02832_c0: 1R 6R 6 hydroxy 2 succinylcyclohexa 2 4 diene 1 carboxylate hydrolyase 2 succinylbenzoate forming | SHCHC → H2O + Succinylbenzoate | cytosol_0 | 4.2.1.113 | Parageobacillus_toebii_MAG_03__testmultiplegenomes.RAST.CDS.2896 | -
rxn02831_c0: O-Succinylbenzoate:CoA ligase (AMP-forming) | ATP + CoA + Succinylbenzoate → PPi + AMP + H+ + Succinylbenzoyl-CoA | cytosol_0 | 6.2.1.26 | Parageobacillus_toebii_MAG_03__testmultiplegenomes.RAST.CDS.205 | -
rxn05024_c0: 4 2 carboxyphenyl 4 oxobutanoyl CoA dehydratase cyclizing | H+ + Succinylbenzoyl-CoA → H2O + 1,4-Dihydroxy-2-naphthoyl-CoA | cytosol_0 | 4.1.3.36 | Parageobacillus_toebii_MAG_03__testmultiplegenomes.RAST.CDS.2518 | -
rxn03395_c0: S adenosyl L methionine 3 all trans octaprenylbenzene 1 2 diol 2 O methyltransferase | 2-Octaprenyl-6-hydroxyphenol + S-Adenosyl-L-methionine → H+ + S-Adenosyl-homocysteine + 2-Octaprenyl-6-methoxyphenol | cytosol_0 | 2.1.1.222 | unknown gene | -
rxn03893_c0: all trans octaprenyl diphosphate 4 hydroxybenzoate 3 octaprenyltransferase | 4-Hydroxybenzoate + Farnesylfarnesylgeraniol → H+ + 3-Octaprenyl-4-hydroxybenzoate + PPi | cytosol_0 | 2.5.1.-, 2.5.1.39 | unknown gene | -
rxn03393_c0: 3 octaprenyl 4 hydroxybenzoate carboxy lyase | 3-Octaprenyl-4-hydroxybenzoate + H+ → CO2 + 2-Octaprenylphenol | cytosol_0 | 4.1.1.- | unknown gene | -